# Vitamin B6 metabolism - Porphyrobacter sp. CACIAM 03H1
KEGG pathway porc00750
Organism: Porphyrobacter sp. CACIAM 03H1 (Prokaryotes > Bacteria > Alphaproteobacteria > Porphyrobacter)
Derived from the reference map by orthology, which does not show that the pathway is active here.
Only part of this genome's gene assignments is listed here.
Class: Metabolism > Metabolism of cofactors and vitamins

## Reactions
2-Oxo-3-hydroxy-4-phosphobutanoate <=> O-Phospho-4-hydroxy-L-threonine. O-Phospho-4-hydroxy-L-threonine + 2-Oxoglutarate <=> 2-Oxo-3-hydroxy-4-phosphobutanoate + L-Glutamate (R05085, EC 2.6.1.52). Catalysed by phosphoserine aminotransferase: CBR61_06890.
O-Phospho-4-hydroxy-L-threonine => 4-Hydroxy-L-threonine. O-Phospho-4-hydroxy-L-threonine + H2O <=> 4-Hydroxy-L-threonine + Orthophosphate (R05086, EC 4.2.3.1). Catalysed by threonine synthase: CBR61_07565.
